Degradation of aromatic compounds - Luteococcus struthionis OSA5
KEGG pathway lstr01220
Organism: Luteococcus struthionis OSA5
Derived from the reference map by orthology, which does not show that the pathway is active here.
Only part of this genome's gene assignments is listed here.
Class: Pathway map

Microorganisms are known to be capable of degrading diverse chemical substances including man-made chemicals in the environment that are mostly aromatic compounds. This diagram illustrates combination patterns of reaction modules for biodegradation of aromatic compounds, consisting of three main types of ring dihydroxylation modules, followed by meta- or ortho-cleavage modules, together with an optional preprocessing module for converting methyl group to carboxyl group on the aromatic ring.

## Reactions
Benzoate => (1R,6S)-1,6-Dihydroxycyclohexa-2,4-diene-1-carboxylate. Benzoate + NADH + H+ + Oxygen <=> (1R,6S)-1,6-Dihydroxycyclohexa-2,4-diene-1-carboxylate + NAD+ (R05621, EC 1.14.12.10). Catalysed by benzoate/toluate 1,2-dioxygenase subunit beta: benB (ACOAMO_10295).
Toluate => cis-1,2-Dihydroxy-4-methylcyclohexa-3,5-diene-1-carboxylate. Toluate + Oxygen + NADH + H+ <=> cis-1,2-Dihydroxy-4-methylcyclohexa-3,5-diene-1-carboxylate + NAD+ (R05290, EC 1.14.12.-). Catalysed by benzoate/toluate 1,2-dioxygenase subunit beta: benB.
o-Toluate => 1,2-Dihydroxy-6-methylcyclohexa-3,5-dienecarboxylate. o-Toluate + Oxygen + NADH + H+ <=> 1,2-Dihydroxy-6-methylcyclohexa-3,5-dienecarboxylate + NAD+ (R05428, EC 1.14.12.-). Catalysed by benzoate/toluate 1,2-dioxygenase subunit beta: benB.
m-Methylbenzoate => 1,6-Dihydroxy-5-methylcyclohexa-2,4-dienecarboxylate. m-Methylbenzoate + NADH + Oxygen + H+ <=> 1,6-Dihydroxy-5-methylcyclohexa-2,4-dienecarboxylate + NAD+ (R05665, EC 1.14.12.-). Catalysed by benzoate/toluate 1,2-dioxygenase subunit beta: benB.
Toluate => cis-1,2-Dihydroxy-4-methylcyclohexa-3,5-diene-1-carboxylate. Toluate + Oxygen + NADPH + H+ <=> cis-1,2-Dihydroxy-4-methylcyclohexa-3,5-diene-1-carboxylate + NADP+ (R05291, EC 1.14.12.-). Catalysed by benzoate/toluate 1,2-dioxygenase subunit beta: benB.
Benzoate => (1R,6S)-1,6-Dihydroxycyclohexa-2,4-diene-1-carboxylate. Benzoate + NADPH + H+ + Oxygen <=> (1R,6S)-1,6-Dihydroxycyclohexa-2,4-diene-1-carboxylate + NADP+ (R05622, EC 1.14.12.10). Catalysed by benzoate/toluate 1,2-dioxygenase subunit beta: benB.
2-Fluorobenzoate => 6-Fluorocyclohexadiene-cis,cis-1,2-diol-1-carboxylate. 2-Fluorobenzoate + NADH + H+ + Oxygen <=> 6-Fluorocyclohexadiene-cis,cis-1,2-diol-1-carboxylate + NAD+ (R08101, EC 1.14.12.10). Catalysed by benzoate/toluate 1,2-dioxygenase subunit beta: benB.
3-Fluorobenzoate => 5-Fluorocyclohexadiene-cis,cis-1,2-diol-1-carboxylate. 3-Fluorobenzoate + NADH + H+ + Oxygen <=> 5-Fluorocyclohexadiene-cis,cis-1,2-diol-1-carboxylate + NAD+ (R08109, EC 1.14.12.10). Catalysed by benzoate/toluate 1,2-dioxygenase subunit beta: benB.
4-Fluorobenzoate => 4-Fluorocyclohexadiene-cis,cis-1,2-diol-1-carboxylate. 4-Fluorobenzoate + NADH + H+ + Oxygen <=> 4-Fluorocyclohexadiene-cis,cis-1,2-diol-1-carboxylate + NAD+ (R08110, EC 1.14.12.10). Catalysed by benzoate/toluate 1,2-dioxygenase subunit beta: benB.
